Reactions with no subsystem in an organism or community that the file does not name (part 78 of 453)
Subsystem of ATLASmodel_new (apachecolab/GEM-Generation-Pipeline), a genome-scale metabolic model of an organism or community that the file does not name. It holds 133845 reactions.

16711. R18498
   2 NADPH + Oxygen + H+ + 3-Hydroxy-2,8-dichlorodibenzofuran <=> H2O + 2 NADP+|NADP|Nicotinamideadenine dinucleotide phosphate|beta-Nicotinamideadenine dinucleotide phosphate|TPN|Triphosphopyridinenucleotide| + Cl- + 8-Chloro-2,7-dibenzofurandiol

16712. R131129
   H2O + 3-Hydroxy-2,8-dichlorodibenzofuran <=> Cl- + 8-Chloro-2,7-dibenzofurandiol

16713. R17698
   NADPH + Oxygen + H+ + 2,4'-Dichlorobiphenyl <=> NADP+|NADP|Nicotinamideadenine dinucleotide phosphate|beta-Nicotinamideadenine dinucleotide phosphate|TPN|Triphosphopyridinenucleotide| + Cl- + 2,3-Dihydroxy-4'-chlorobiphenyl

16714. R6265
   NADP+|NADP|Nicotinamideadenine dinucleotide phosphate|beta-Nicotinamideadenine dinucleotide phosphate|TPN|Triphosphopyridinenucleotide| + cis-2,3-Dihydro-2,3-dihydroxy-4'-chlorobiphenyl <=> NADPH + H+ + 2,3-Dihydroxy-4'-chlorobiphenyl

16715. R22177
   2 H+ + 2,3-Dihydroxy-4'-chlorobiphenyl <=> Cl- + Biphenyl-2,3-diol

16716. R15758
   NADH|DPNH|Reducednicotinamide adenine dinucleotide| + Oxygen + H+ + 3-Hydroxybiphenyl <=> H2O + NAD+|NAD|Nicotinamideadenine dinucleotide|DPN|Diphosphopyridinenucleotide|Nadide| + Biphenyl-2,3-diol

16717. R16885
   H2O + NAD+|NAD|Nicotinamideadenine dinucleotide|DPN|Diphosphopyridinenucleotide|Nadide| + 2,2',3-Trihydroxybiphenyl <=> NADH|DPNH|Reducednicotinamide adenine dinucleotide| + Oxygen + H+ + Biphenyl-2,3-diol

16718. R17700
   NADPH + Oxygen + H+ + 2-Chlorobiphenyl <=> NADP+|NADP|Nicotinamideadenine dinucleotide phosphate|beta-Nicotinamideadenine dinucleotide phosphate|TPN|Triphosphopyridinenucleotide| + Cl- + Biphenyl-2,3-diol

16719. R21073
   Oxygen + Tetrahydrobiopterin + Biphenyl-2,3-diol <=> 2,2',3-Trihydroxybiphenyl + 4a-Hydroxytetrahydrobiopterin

16720. R20853
   Oxygen + Tetrahydrobiopterin + 7-Methoxyisoflavone <=> Isoformononetin + 4a-Hydroxytetrahydrobiopterin

16721. R20856
   Oxygen + Tetrahydrobiopterin + 7-Hydroxyisoflavone <=> Daidzein + 4a-Hydroxytetrahydrobiopterin

16722. R20860
   Oxygen + Tetrahydrobiopterin + DIBOA-glucoside <=> 4a-Hydroxytetrahydrobiopterin + TRIBOA-glucoside

16723. R20861
   Oxygen + Tetrahydrobiopterin + Phenylacetonitrile <=> 4-Hydroxyphenylacetonitrile + 4a-Hydroxytetrahydrobiopterin

16724. R20862
   Oxygen + Tetrahydrobiopterin + (Z)-Phenylacetaldehyde oxime <=> (E)-4-Hydroxyphenylacetaldehyde-oxime + 4a-Hydroxytetrahydrobiopterin

16725. R20865
   Oxygen + Tetrahydrobiopterin + 2,6-Dibromophenol <=> 4a-Hydroxytetrahydrobiopterin + 2,6-Dibromohydroquinone

16726. R20866
   Oxygen + Tetrahydrobiopterin + Pelargonidin 3-O-3'',6''-O-dimalonylglucoside <=> 4a-Hydroxytetrahydrobiopterin + Cyanidin 3-O-3'',6''-O-dimalonylglucoside

16727. R20867
   Oxygen + Tetrahydrobiopterin + Pelargonidin 3-O-(6-caffeoyl-beta-D-glucoside) <=> 4a-Hydroxytetrahydrobiopterin + Cyanidin 3-(6-p-caffeoyl)glucoside

16728. R20868
   Oxygen + Tetrahydrobiopterin + Pelargonidin 3-O-sophoroside <=> 4a-Hydroxytetrahydrobiopterin + Cyanidin 3-O-sophoroside

16729. R20869
   Oxygen + Tetrahydrobiopterin + Traumatin <=> 4a-Hydroxytetrahydrobiopterin + Traumatic acid

16730. R20870
   Oxygen + Tetrahydrobiopterin + Pelargonidin 3-O-beta-D-glucoside 5-O-(6-coumaroyl-beta-D-glucoside) <=> 4a-Hydroxytetrahydrobiopterin + Cyanidin 3-O-beta-D-glucoside 5-O-(6-coumaroyl-beta-D-glucoside)

16731. R20871
   Oxygen + Tetrahydrobiopterin + Pelargonidin 3-O-beta-D-glucoside 5-O-(6-coumaroyl-beta-D-glucoside) <=> 4a-Hydroxytetrahydrobiopterin + Pelargonidin 3-glucoside 5-caffeoylglucoside

16732. R20872
   Oxygen + Tetrahydrobiopterin + Cyanidin 3-O-beta-D-glucoside 5-O-(6-coumaroyl-beta-D-glucoside) <=> 4a-Hydroxytetrahydrobiopterin + Cyanidin 3-glucoside 5-caffeoylglucoside

16733. R20874
   Oxygen + Tetrahydrobiopterin + Pelargonidin 3-(6-p-coumaroyl)glucoside <=> Cyanidin 3-O-(6-O-p-coumaroyl)glucoside + 4a-Hydroxytetrahydrobiopterin

16734. R20875
   Oxygen + Tetrahydrobiopterin + Pelargonidin 3-(6-p-coumaroyl)glucoside <=> 4a-Hydroxytetrahydrobiopterin + Pelargonidin 3-O-(6-caffeoyl-beta-D-glucoside)

16735. R20876
   Oxygen + Tetrahydrobiopterin + Delphinidin 3-(6-p-coumaroyl)glucoside <=> 4a-Hydroxytetrahydrobiopterin + Delphinidin 3-O-(6-caffeoyl-beta-D-glucoside)

16736. R20877
   Oxygen + Tetrahydrobiopterin + Pelargonidin 3-glucoside 5-caffeoylglucoside <=> 4a-Hydroxytetrahydrobiopterin + Cyanidin 3-glucoside 5-caffeoylglucoside

16737. R20878
   Oxygen + Tetrahydrobiopterin + Pinocembrin chalcone <=> Naringenin chalcone + 4a-Hydroxytetrahydrobiopterin

16738. R20879
   Oxygen + Tetrahydrobiopterin + 2',4,4',6'-Tetrahydroxychalcone 4'-O-glucoside <=> 4a-Hydroxytetrahydrobiopterin + 2',3,4,4',6'-Peptahydroxychalcone 4'-O-glucoside

16739. R20881
   Oxygen + Tetrahydrobiopterin + 5-Deoxyleucopelargonidin <=> Fisetinidol-4beta-ol + 4a-Hydroxytetrahydrobiopterin

16740. R20882
   Oxygen + Tetrahydrobiopterin + Pinostrobin <=> Sakuranetin + 4a-Hydroxytetrahydrobiopterin

16741. R20883
   Oxygen + Tetrahydrobiopterin + 4-Fluorophenol <=> 4a-Hydroxytetrahydrobiopterin + 4-Fluorocatechol

16742. R20886
   Oxygen + Tetrahydrobiopterin + 2-Hydroxycarbamazepine <=> 4a-Hydroxytetrahydrobiopterin + 2,3-Dihydroxycarbamazepine

16743. R20887
   Oxygen + Tetrahydrobiopterin + 3-Hydroxycarbamazepine <=> 4a-Hydroxytetrahydrobiopterin + 2,3-Dihydroxycarbamazepine

16744. R20888
   Oxygen + Tetrahydrobiopterin + p-Coumaroyl-D-glucose <=> 1-Caffeoyl-beta-D-glucose + 4a-Hydroxytetrahydrobiopterin

16745. R20889
   Oxygen + Tetrahydrobiopterin + Afzelin <=> Quercitrin + 4a-Hydroxytetrahydrobiopterin

16746. R20890
   Oxygen + Tetrahydrobiopterin + Butylidenephthalide <=> 3-Butylidene-7-hydroxyphthalide + 4a-Hydroxytetrahydrobiopterin

16747. R20891
   Oxygen + Tetrahydrobiopterin + Navenone B <=> 4a-Hydroxytetrahydrobiopterin + Navenone C

16748. R20892
   Oxygen + Tetrahydrobiopterin + Plantaginin <=> 4a-Hydroxytetrahydrobiopterin + 6-Hydroxyluteolin 7-glucoside

16749. R20893
   Oxygen + Tetrahydrobiopterin + Rhamnocitrin <=> Rhamnetin + 4a-Hydroxytetrahydrobiopterin

16750. R20895
   Oxygen + Tetrahydrobiopterin + S-(Phenylacetothiohydroximoyl)-L-cysteine <=> 4a-Hydroxytetrahydrobiopterin + S-(Hydroxyphenylacetothiohydroximoyl)-L-cysteine

16751. R20898
   Oxygen + Tetrahydrobiopterin + Multiflorin B <=> 4a-Hydroxytetrahydrobiopterin + Multinoside A

16752. R20900
   Oxygen + Tetrahydrobiopterin + 5-Hydroxy-1-(4-hydroxyphenyl)-3-decanone <=> 4a-Hydroxytetrahydrobiopterin + 1-(3,4-Dihydroxyphenyl)-5-hydroxy-3-decanone

16753. R20901
   Oxygen + Tetrahydrobiopterin + 7-Methylcapillarisin <=> Cirsiliol + 4a-Hydroxytetrahydrobiopterin

16754. R20902
   Oxygen + Tetrahydrobiopterin + Swertisin <=> Swertiajaponin + 4a-Hydroxytetrahydrobiopterin

16755. R20903
   Oxygen + Tetrahydrobiopterin + Sophoraflavanone B <=> 4a-Hydroxytetrahydrobiopterin + Leachianone G

16756. R20904
   Oxygen + Tetrahydrobiopterin + 2',4'-Dihydroxycinnamic acid <=> 4a-Hydroxytetrahydrobiopterin + 2'-Hydroxy caffeic acid

16757. R20905
   Oxygen + Tetrahydrobiopterin + n-Butylbenzene <=> 4-n-Butylphenol + 4a-Hydroxytetrahydrobiopterin

16758. R13592
   NADPH + Oxygen + H+ + 4-n-Butylphenol <=> H2O + NADP+|NADP|Nicotinamideadenine dinucleotide phosphate|beta-Nicotinamideadenine dinucleotide phosphate|TPN|Triphosphopyridinenucleotide| + 4-(4-Hydroxyphenyl)-2-butanol

16759. R15785
   NADH|DPNH|Reducednicotinamide adenine dinucleotide| + Oxygen + H+ + 4-n-Butylphenol <=> H2O + NAD+|NAD|Nicotinamideadenine dinucleotide|DPN|Diphosphopyridinenucleotide|Nadide| + 4-(4-Hydroxyphenyl)-2-butanol

16760. R20099
   Oxygen + 2 H+ + 4-n-Butylphenol <=> H2O + 4-(4-Hydroxyphenyl)-2-butanol

16761. R42343
   UDP-glucose + 4-(4-Hydroxyphenyl)-2-butanol <=> UDP + Rhododendrin

16762. R43090
   ADP-glucose + 4-(4-Hydroxyphenyl)-2-butanol <=> ADP + Rhododendrin

16763. R43778
   GDP-mannose + 4-(4-Hydroxyphenyl)-2-butanol <=> GDP + Rhododendrin

16764. R44206
   CDP-glucose + 4-(4-Hydroxyphenyl)-2-butanol <=> CDP + Rhododendrin

16765. R43887
   CDP + Ternatin C5 <=> CDP-glucose + Delphinidin 3-O-(6''-O-malonyl)-beta-glucoside-3'-O-beta-glucoside

16766. R18574
   2 NADPH + Oxygen + H+ + Ternatin C5 <=> H2O + 2 NADP+|NADP|Nicotinamideadenine dinucleotide phosphate|beta-Nicotinamideadenine dinucleotide phosphate|TPN|Triphosphopyridinenucleotide| + D-Glucose + Delphinidin 3-O-(6''-O-malonyl)-beta-glucoside-3'-O-beta-glucoside

16767. R18575
   2 NADPH + Oxygen + H+ + Delphinidin 3-O-(6''-O-malonyl)-beta-glucoside-3'-O-beta-glucoside <=> H2O + 2 NADP+|NADP|Nicotinamideadenine dinucleotide phosphate|beta-Nicotinamideadenine dinucleotide phosphate|TPN|Triphosphopyridinenucleotide| + D-Glucose + Delphinidin 3-O-(6''-O-malonyl)-beta-D-glucoside

16768. R21214
   4a-Hydroxytetrahydrobiopterin + Delphinidin 3-O-(6''-O-malonyl)-beta-D-glucoside <=> Oxygen + Tetrahydrobiopterin + Cyanidin 3-O-(6-O-malonyl-beta-D-glucoside)

16769. R18564
   2 NADPH + Oxygen + H+ + Cyanidin 3-O-3'',6''-O-dimalonylglucoside <=> H2O + 2 NADP+|NADP|Nicotinamideadenine dinucleotide phosphate|beta-Nicotinamideadenine dinucleotide phosphate|TPN|Triphosphopyridinenucleotide| + Malonate + Cyanidin 3-O-(6-O-malonyl-beta-D-glucoside)

16770. R35466
   Malonyl-[acyl-carrier protein] + Chrysanthemin <=> Thiol + Cyanidin 3-O-(6-O-malonyl-beta-D-glucoside)

16771. R35476
   Malonyl-[acyl-carrier protein] + Cyanidin 3-O-(6-O-malonyl-beta-D-glucoside) <=> Thiol + Cyanidin 3-O-3'',6''-O-dimalonylglucoside

16772. R13406
   NADPH + Oxygen + H+ + Pelargonidin 3-O-3'',6''-O-dimalonylglucoside <=> H2O + NADP+|NADP|Nicotinamideadenine dinucleotide phosphate|beta-Nicotinamideadenine dinucleotide phosphate|TPN|Triphosphopyridinenucleotide| + Cyanidin 3-O-3'',6''-O-dimalonylglucoside

16773. R13407
   NADPH + Oxygen + H+ + Cyanidin 3-O-3'',6''-O-dimalonylglucoside <=> H2O + NADP+|NADP|Nicotinamideadenine dinucleotide phosphate|beta-Nicotinamideadenine dinucleotide phosphate|TPN|Triphosphopyridinenucleotide| + Delphinidin 3-O-3'',6''-O-dimalonylglucoside

16774. R15917
   NADH|DPNH|Reducednicotinamide adenine dinucleotide| + Oxygen + H+ + Cyanidin 3-O-3'',6''-O-dimalonylglucoside <=> H2O + NAD+|NAD|Nicotinamideadenine dinucleotide|DPN|Diphosphopyridinenucleotide|Nadide| + Delphinidin 3-O-3'',6''-O-dimalonylglucoside

16775. R21212
   4a-Hydroxytetrahydrobiopterin + Delphinidin 3-O-3'',6''-O-dimalonylglucoside <=> Oxygen + Tetrahydrobiopterin + Cyanidin 3-O-3'',6''-O-dimalonylglucoside

16776. R15916
   NADH|DPNH|Reducednicotinamide adenine dinucleotide| + Oxygen + H+ + Pelargonidin 3-O-3'',6''-O-dimalonylglucoside <=> H2O + NAD+|NAD|Nicotinamideadenine dinucleotide|DPN|Diphosphopyridinenucleotide|Nadide| + Cyanidin 3-O-3'',6''-O-dimalonylglucoside

16777. R38809
   Flavonol 3-O-D-galactoside + Cyanidin 3-O-3'',6''-O-dimalonylglucoside <=> Flavonol 3-O-(6-O-malonyl-beta-D-glucoside) + Cyanidin 3-O-(6-O-malonyl-beta-D-glucoside)

16778. R38822
   Flavonol 3-O-D-galactoside + Cyanidin 3-O-(6-O-malonyl-beta-D-glucoside) <=> Flavonol 3-O-(6-O-malonyl-beta-D-glucoside) + Chrysanthemin

16779. R38805
   Flavonol 3-O-D-galactoside + Malonylglycitin <=> Flavonol 3-O-(6-O-malonyl-beta-D-glucoside) + Glycitin

16780. R15908
   NADH|DPNH|Reducednicotinamide adenine dinucleotide| + Oxygen + H+ + Glycitin <=> H2O + NAD+|NAD|Nicotinamideadenine dinucleotide|DPN|Diphosphopyridinenucleotide|Nadide| + Tectoridin

16781. R11520
   NADH|DPNH|Reducednicotinamide adenine dinucleotide| + Oxygen + H+ + Terbuthylazine <=> H2O + NAD+|NAD|Nicotinamideadenine dinucleotide|DPN|Diphosphopyridinenucleotide|Nadide| + Formaldehyde + Atrazine

16782. R11522
   NADH|DPNH|Reducednicotinamide adenine dinucleotide| + Oxygen + H+ + Trietazine <=> H2O + NAD+|NAD|Nicotinamideadenine dinucleotide|DPN|Diphosphopyridinenucleotide|Nadide| + Acetaldehyde + Simazine

16783. R11523
   NADH|DPNH|Reducednicotinamide adenine dinucleotide| + Oxygen + H+ + Propylmalonyl-CoA <=> H2O + NAD+|NAD|Nicotinamideadenine dinucleotide|DPN|Diphosphopyridinenucleotide|Nadide| + Malonyl-CoA + Propanal

16784. R11524
   NADH|DPNH|Reducednicotinamide adenine dinucleotide| + Oxygen + H+ + R1128C <=> H2O + NAD+|NAD|Nicotinamideadenine dinucleotide|DPN|Diphosphopyridinenucleotide|Nadide| + Formaldehyde + R1128B

16785. R23265
   S-Adenosyl-L-methionine|S-Adenosylmethionine|AdoMet|SAM| + R1128A <=> S-Adenosyl-L-homocysteine|S-Adenosylhomocysteine| + H+ + R1128B

16786. R23266
   S-Adenosyl-L-methionine|S-Adenosylmethionine|AdoMet|SAM| + R1128B <=> S-Adenosyl-L-homocysteine|S-Adenosylhomocysteine| + H+ + R1128C

16787. R24365
   S-Adenosyl-L-methionine|S-Adenosylmethionine|AdoMet|SAM| + R1128B <=> S-Adenosyl-L-homocysteine|S-Adenosylhomocysteine| + R1128C

16788. R23204
   S-Adenosyl-L-methionine|S-Adenosylmethionine|AdoMet|SAM| + 1-(3,4-Dihydroxyphenyl)-5-hydroxy-3-decanone <=> S-Adenosyl-L-homocysteine|S-Adenosylhomocysteine| + H+ + [6]-Gingerol

16789. R23206
   S-Adenosyl-L-methionine|S-Adenosylmethionine|AdoMet|SAM| + Eupatolitin <=> S-Adenosyl-L-homocysteine|S-Adenosylhomocysteine| + H+ + Chrysosplenol D

16790. R23207
   S-Adenosyl-L-methionine|S-Adenosylmethionine|AdoMet|SAM| + Citreorosein <=> S-Adenosyl-L-homocysteine|S-Adenosylhomocysteine| + H+ + Questinol

16791. R22024
   NADH|DPNH|Reducednicotinamide adenine dinucleotide| + H+ + Questinol <=> H2O + NAD+|NAD|Nicotinamideadenine dinucleotide|DPN|Diphosphopyridinenucleotide|Nadide| + Questin

16792. R26267
   5,6,7,8-Tetrahydromethanopterin|H4MPT|Tetrahydromethanopterin| + Questin <=> 5-Methyl-5,6,7,8-tetrahydromethanopterin|5-Methyltetrahydromethanopterin|5-Methyl-H4MPT| + Emodin

16793. R25908
   5,6,7,8-Tetrahydromethanopterin|H4MPT|Tetrahydromethanopterin| + 4',5,6,7-Tetramethoxyflavone <=> 5-Methyl-5,6,7,8-tetrahydromethanopterin|5-Methyltetrahydromethanopterin|5-Methyl-H4MPT| + 6-Hydroxy-2-(4-methoxyphenyl)-5,7-dimethoxy-4H-1-benzopyran-4-one

16794. R25909
   5-Methyl-5,6,7,8-tetrahydromethanopterin|5-Methyltetrahydromethanopterin|5-Methyl-H4MPT| + Demethylsulochrin <=> Sulochrin + 5,6,7,8-Tetrahydromethanopterin|H4MPT|Tetrahydromethanopterin|

16795. R25910
   5,6,7,8-Tetrahydromethanopterin|H4MPT|Tetrahydromethanopterin| + Methallenestril <=> 5-Methyl-5,6,7,8-tetrahydromethanopterin|5-Methyltetrahydromethanopterin|5-Methyl-H4MPT| + Methallenestrilphenol

16796. R24992
   S-Adenosyl-L-homocysteine|S-Adenosylhomocysteine| + Methallenestril <=> S-Adenosyl-L-methionine|S-Adenosylmethionine|AdoMet|SAM| + Methallenestrilphenol

16797. R23208
   S-Adenosyl-L-methionine|S-Adenosylmethionine|AdoMet|SAM| + Gomisin H <=> S-Adenosyl-L-homocysteine|S-Adenosylhomocysteine| + H+ + Schizandrin

16798. R14401
   NADPH + Oxygen + H+ + Deoxyschizandrin <=> H2O + NADP+|NADP|Nicotinamideadenine dinucleotide phosphate|beta-Nicotinamideadenine dinucleotide phosphate|TPN|Triphosphopyridinenucleotide| + Schizandrin

16799. R15996
   NADH|DPNH|Reducednicotinamide adenine dinucleotide| + Oxygen + H+ + Deoxyschizandrin <=> H2O + NAD+|NAD|Nicotinamideadenine dinucleotide|DPN|Diphosphopyridinenucleotide|Nadide| + Schizandrin

16800. R20197
   Oxygen + 2 H+ + Deoxyschizandrin <=> H2O + Schizandrin

16801. R25066
   S-Adenosyl-L-homocysteine|S-Adenosylhomocysteine| + Schizandrin <=> S-Adenosyl-L-methionine|S-Adenosylmethionine|AdoMet|SAM| + Gomisin H

16802. R26200
   5,6,7,8-Tetrahydromethanopterin|H4MPT|Tetrahydromethanopterin| + Schizandrin <=> 5-Methyl-5,6,7,8-tetrahydromethanopterin|5-Methyltetrahydromethanopterin|5-Methyl-H4MPT| + Gomisin H

16803. R25912
   5,6,7,8-Tetrahydromethanopterin|H4MPT|Tetrahydromethanopterin| + Tangeretin <=> 5-Methyl-5,6,7,8-tetrahydromethanopterin|5-Methyltetrahydromethanopterin|5-Methyl-H4MPT| + Gardenin B

16804. R24731
   S-Adenosyl-L-homocysteine|S-Adenosylhomocysteine| + Gardenin B <=> S-Adenosyl-L-methionine|S-Adenosylmethionine|AdoMet|SAM| + Nevadensin

16805. R23209
   S-Adenosyl-L-methionine|S-Adenosylmethionine|AdoMet|SAM| + Visamminol <=> S-Adenosyl-L-homocysteine|S-Adenosylhomocysteine| + H+ + 5-O-Methylvisamminol

16806. R23210
   S-Adenosyl-L-methionine|S-Adenosylmethionine|AdoMet|SAM| + Norvisnagin <=> S-Adenosyl-L-homocysteine|S-Adenosylhomocysteine| + H+ + Visnagin

16807. R23211
   S-Adenosyl-L-methionine|S-Adenosylmethionine|AdoMet|SAM| + Biondinin B <=> S-Adenosyl-L-homocysteine|S-Adenosylhomocysteine| + H+ + Biondinin E

16808. R25135
   S-Adenosyl-L-homocysteine|S-Adenosylhomocysteine| + Biondinin E <=> S-Adenosyl-L-methionine|S-Adenosylmethionine|AdoMet|SAM| + Biondinin B

16809. R26211
   5,6,7,8-Tetrahydromethanopterin|H4MPT|Tetrahydromethanopterin| + Biondinin E <=> 5-Methyl-5,6,7,8-tetrahydromethanopterin|5-Methyltetrahydromethanopterin|5-Methyl-H4MPT| + Biondinin B

16810. R25915
   5,6,7,8-Tetrahydromethanopterin|H4MPT|Tetrahydromethanopterin| + 3,4-Dihydrospheroidene <=> 5-Methyl-5,6,7,8-tetrahydromethanopterin|5-Methyltetrahydromethanopterin|5-Methyl-H4MPT| + Chloroxanthin

16811. R25917
   5-Methyl-5,6,7,8-tetrahydromethanopterin|5-Methyltetrahydromethanopterin|5-Methyl-H4MPT| + Spinosyn H <=> 5,6,7,8-Tetrahydromethanopterin|H4MPT|Tetrahydromethanopterin| + Spinosyn A

16812. R25918
   5-Methyl-5,6,7,8-tetrahydromethanopterin|5-Methyltetrahydromethanopterin|5-Methyl-H4MPT| + Spinosyn J <=> 5,6,7,8-Tetrahydromethanopterin|H4MPT|Tetrahydromethanopterin| + Spinosyn A

16813. R25919
   5-Methyl-5,6,7,8-tetrahydromethanopterin|5-Methyltetrahydromethanopterin|5-Methyl-H4MPT| + Spinosyn K <=> 5,6,7,8-Tetrahydromethanopterin|H4MPT|Tetrahydromethanopterin| + Spinosyn A

16814. R25921
   5-Methyl-5,6,7,8-tetrahydromethanopterin|5-Methyltetrahydromethanopterin|5-Methyl-H4MPT| + Norselegiline <=> 5,6,7,8-Tetrahydromethanopterin|H4MPT|Tetrahydromethanopterin| + Selegiline

16815. R25923
   5,6,7,8-Tetrahydromethanopterin|H4MPT|Tetrahydromethanopterin| + 7-Methoxyisoflavone <=> 5-Methyl-5,6,7,8-tetrahydromethanopterin|5-Methyltetrahydromethanopterin|5-Methyl-H4MPT| + 7-Hydroxyisoflavone

16816. R14182
   NADPH + Oxygen + H+ + Isoflavone <=> H2O + NADP+|NADP|Nicotinamideadenine dinucleotide phosphate|beta-Nicotinamideadenine dinucleotide phosphate|TPN|Triphosphopyridinenucleotide| + 7-Hydroxyisoflavone

16817. R15863
   NADH|DPNH|Reducednicotinamide adenine dinucleotide| + Oxygen + H+ + 7-Hydroxyisoflavone <=> H2O + NAD+|NAD|Nicotinamideadenine dinucleotide|DPN|Diphosphopyridinenucleotide|Nadide| + Daidzein

16818. R11525
   NADH|DPNH|Reducednicotinamide adenine dinucleotide| + Oxygen + H+ + Ipazine <=> H2O + NAD+|NAD|Nicotinamideadenine dinucleotide|DPN|Diphosphopyridinenucleotide|Nadide| + Acetaldehyde + Atrazine

16819. R11536
   NADH|DPNH|Reducednicotinamide adenine dinucleotide| + Oxygen + H+ + Ergostane <=> H2O + NAD+|NAD|Nicotinamideadenine dinucleotide|DPN|Diphosphopyridinenucleotide|Nadide| + Formaldehyde + Cholestane

16820. R9556
   Oxygen + Cholestane <=> Hydrogen peroxide|H2O2|Oxydol| + 5-Cholestene

16821. R9252
   Oxygen + Methyltestosterone <=> Hydrogen peroxide|H2O2|Oxydol| + 17alpha-Methyl-17beta-hydroxyandrosta-4,6-dien-3-one

16822. R6301
   NADPH + H+ + 17alpha-Methyl-17beta-hydroxyandrosta-4,6-dien-3-one <=> NADP+|NADP|Nicotinamideadenine dinucleotide phosphate|beta-Nicotinamideadenine dinucleotide phosphate|TPN|Triphosphopyridinenucleotide| + Methyltestosterone

16823. R12977
   NADPH + Oxygen + H+ + Methyltestosterone <=> H2O + NADP+|NADP|Nicotinamideadenine dinucleotide phosphate|beta-Nicotinamideadenine dinucleotide phosphate|TPN|Triphosphopyridinenucleotide| + 7alpha,17beta-Dihydroxy-17alpha-methylandrost-4-en-3-one

16824. R15100
   NADH|DPNH|Reducednicotinamide adenine dinucleotide| + Oxygen + H+ + Methyltestosterone <=> H2O + NAD+|NAD|Nicotinamideadenine dinucleotide|DPN|Diphosphopyridinenucleotide|Nadide| + 7alpha,17beta-Dihydroxy-17alpha-methylandrost-4-en-3-one

16825. R19870
   Oxygen + 2 H+ + Methyltestosterone <=> H2O + 7alpha,17beta-Dihydroxy-17alpha-methylandrost-4-en-3-one

16826. R23966
   S-Adenosyl-L-methionine|S-Adenosylmethionine|AdoMet|SAM| + 7alpha-Hydroxytestosterone <=> S-Adenosyl-L-homocysteine|S-Adenosylhomocysteine| + H+ + 7alpha,17beta-Dihydroxy-17alpha-methylandrost-4-en-3-one

16827. R24290
   S-Adenosyl-L-methionine|S-Adenosylmethionine|AdoMet|SAM| + 7alpha-Hydroxytestosterone <=> S-Adenosyl-L-homocysteine|S-Adenosylhomocysteine| + 7alpha,17beta-Dihydroxy-17alpha-methylandrost-4-en-3-one

16828. R132518
   7alpha,17beta-Dihydroxy-17alpha-methylandrost-4-en-3-one <=> H2O + 17alpha-Methyl-17beta-hydroxyandrosta-4,6-dien-3-one

16829. R23212
   S-Adenosyl-L-methionine|S-Adenosylmethionine|AdoMet|SAM| + Uncaric acid A <=> S-Adenosyl-L-homocysteine|S-Adenosylhomocysteine| + H+ + Mitraphylline

16830. R23213
   S-Adenosyl-L-methionine|S-Adenosylmethionine|AdoMet|SAM| + Nigakinone <=> S-Adenosyl-L-homocysteine|S-Adenosylhomocysteine| + H+ + Methyl nigakinone

16831. R25125
   S-Adenosyl-L-methionine|S-Adenosylmethionine|AdoMet|SAM| + Nigakinone <=> S-Adenosyl-L-homocysteine|S-Adenosylhomocysteine| + Methyl nigakinone

16832. R25956
   5-Methyl-5,6,7,8-tetrahydromethanopterin|5-Methyltetrahydromethanopterin|5-Methyl-H4MPT| + Nigakinone <=> 5,6,7,8-Tetrahydromethanopterin|H4MPT|Tetrahydromethanopterin| + Methyl nigakinone

16833. R25924
   5-Methyl-5,6,7,8-tetrahydromethanopterin|5-Methyltetrahydromethanopterin|5-Methyl-H4MPT| + N-Demethylnarwedine <=> 5,6,7,8-Tetrahydromethanopterin|H4MPT|Tetrahydromethanopterin| + Narwedine

16834. R25925
   5-Methyl-5,6,7,8-tetrahydromethanopterin|5-Methyltetrahydromethanopterin|5-Methyl-H4MPT| + Spinosyn P <=> 5,6,7,8-Tetrahydromethanopterin|H4MPT|Tetrahydromethanopterin| + Spinosyn J

16835. R25926
   5,6,7,8-Tetrahydromethanopterin|H4MPT|Tetrahydromethanopterin| + Chivosazole A <=> 5-Methyl-5,6,7,8-tetrahydromethanopterin|5-Methyltetrahydromethanopterin|5-Methyl-H4MPT| + Chivosazole B

16836. R26111
   5,6,7,8-Tetrahydromethanopterin|H4MPT|Tetrahydromethanopterin| + Chivosazole B <=> 5-Methyl-5,6,7,8-tetrahydromethanopterin|5-Methyltetrahydromethanopterin|5-Methyl-H4MPT| + Chivosazole D

16837. R25927
   5,6,7,8-Tetrahydromethanopterin|H4MPT|Tetrahydromethanopterin| + Formononetin 7-O-glucoside-6''-O-malonate <=> 5-Methyl-5,6,7,8-tetrahydromethanopterin|5-Methyltetrahydromethanopterin|5-Methyl-H4MPT| + Malonyldaidzin

16838. R25024
   S-Adenosyl-L-homocysteine|S-Adenosylhomocysteine| + Formononetin 7-O-glucoside-6''-O-malonate <=> S-Adenosyl-L-methionine|S-Adenosylmethionine|AdoMet|SAM| + Malonyldaidzin

16839. R35465
   Malonyl-[acyl-carrier protein] + Daidzin <=> Thiol + Malonyldaidzin

16840. R38824
   Flavonol 3-O-D-galactoside + Malonyldaidzin <=> Flavonol 3-O-(6-O-malonyl-beta-D-glucoside) + Daidzin

16841. R38806
   Flavonol 3-O-D-galactoside + Formononetin 7-O-glucoside-6''-O-malonate <=> Flavonol 3-O-(6-O-malonyl-beta-D-glucoside) + Ononin

16842. R38807
   Flavonol 3-O-D-galactoside + Medicarpin 3-O-glucoside-6'-malonate <=> Flavonol 3-O-(6-O-malonyl-beta-D-glucoside) + (-)-Medicocarpin

16843. R18553
   2 NADPH + Oxygen + H+ + Medicarpin 3-O-glucoside-6'-malonate <=> H2O + 2 NADP+|NADP|Nicotinamideadenine dinucleotide phosphate|beta-Nicotinamideadenine dinucleotide phosphate|TPN|Triphosphopyridinenucleotide| + Malonate + (-)-Medicocarpin

16844. R35457
   Malonyl-[acyl-carrier protein] + (-)-Medicocarpin <=> Thiol + Medicarpin 3-O-glucoside-6'-malonate

16845. R39251
   Luteolin 7-O-beta-D-glucoside + Medicarpin 3-O-glucoside-6'-malonate <=> Luteolin 7-O-(6''-malonylglucoside) + (-)-Medicocarpin

16846. R39977
   Apigenin 7-O-beta-D-glucoside + Medicarpin 3-O-glucoside-6'-malonate <=> Apigenin 7-(6''-malonylglucoside) + (-)-Medicocarpin

16847. R40014
   Apigenin 7-O-[beta-D-apiosyl-(1->2)-beta-D-glucoside] + Medicarpin 3-O-glucoside-6'-malonate <=> Malonylapiin + (-)-Medicocarpin

16848. R42700
   ADP + (-)-Medicocarpin <=> ADP-glucose + (+)-Medicarpin

16849. R26276
   5,6,7,8-Tetrahydromethanopterin|H4MPT|Tetrahydromethanopterin| + (+)-Medicarpin <=> 3,9-Dihydroxypterocarpan + 5-Methyl-5,6,7,8-tetrahydromethanopterin|5-Methyltetrahydromethanopterin|5-Methyl-H4MPT|

16850. R6648
   NADPH + H+ + Anhydroglycinol <=> NADP+|NADP|Nicotinamideadenine dinucleotide phosphate|beta-Nicotinamideadenine dinucleotide phosphate|TPN|Triphosphopyridinenucleotide| + 3,9-Dihydroxypterocarpan

16851. R16923
   H2O + NAD+|NAD|Nicotinamideadenine dinucleotide|DPN|Diphosphopyridinenucleotide|Nadide| + 3,6,9-Trihydroxypterocarpan <=> NADH|DPNH|Reducednicotinamide adenine dinucleotide| + Oxygen + H+ + 3,9-Dihydroxypterocarpan

16852. R20555
   Oxygen + 2 H+ + 3,9-Dihydroxypterocarpan <=> H2O + 3,6,9-Trihydroxypterocarpan

16853. R132686
   H2O + Anhydroglycinol <=> 3,6,9-Trihydroxypterocarpan

16854. R11537
   NADH|DPNH|Reducednicotinamide adenine dinucleotide| + Oxygen + H+ + Stigmastane <=> H2O + NAD+|NAD|Nicotinamideadenine dinucleotide|DPN|Diphosphopyridinenucleotide|Nadide| + Acetaldehyde + Cholestane

16855. R13896
   NADPH + Oxygen + H+ + Cholestane <=> H2O + NADP+|NADP|Nicotinamideadenine dinucleotide phosphate|beta-Nicotinamideadenine dinucleotide phosphate|TPN|Triphosphopyridinenucleotide| + Epidihydrocholesterin

16856. R15693
   NADH|DPNH|Reducednicotinamide adenine dinucleotide| + Oxygen + H+ + Epidihydrocholesterin <=> H2O + NAD+|NAD|Nicotinamideadenine dinucleotide|DPN|Diphosphopyridinenucleotide|Nadide| + 3alpha,7alpha-Dihydroxy-5beta-cholestane

16857. R11539
   NADH|DPNH|Reducednicotinamide adenine dinucleotide| + Oxygen + H+ + Argiopinin I <=> H2O + NAD+|NAD|Nicotinamideadenine dinucleotide|DPN|Diphosphopyridinenucleotide|Nadide| + Formaldehyde + Argiopinin II

16858. R24368
   S-Adenosyl-L-homocysteine|S-Adenosylhomocysteine| + Argiopinin I <=> S-Adenosyl-L-methionine|S-Adenosylmethionine|AdoMet|SAM| + Argiopinin II

16859. R26232
   5,6,7,8-Tetrahydromethanopterin|H4MPT|Tetrahydromethanopterin| + Argiopinin I <=> 5-Methyl-5,6,7,8-tetrahydromethanopterin|5-Methyltetrahydromethanopterin|5-Methyl-H4MPT| + Argiopinin II

16860. R26602
   L-Homocysteine + Argiopinin I <=> L-Methionine + Argiopinin II

16861. R26094
   L-Homocysteine + 5-Methyl-5,6,7,8-tetrahydromethanopterin|5-Methyltetrahydromethanopterin|5-Methyl-H4MPT| <=> L-Methionine + 5,6,7,8-Tetrahydromethanopterin|H4MPT|Tetrahydromethanopterin|

16862. R25931
   5,6,7,8-Tetrahydromethanopterin|H4MPT|Tetrahydromethanopterin| + Mepivacaine <=> 5-Methyl-5,6,7,8-tetrahydromethanopterin|5-Methyltetrahydromethanopterin|5-Methyl-H4MPT| + (S)-2',6'-Pipecoloxylidide

16863. R24171
   S-Adenosyl-L-homocysteine|S-Adenosylhomocysteine| + Mepivacaine <=> S-Adenosyl-L-methionine|S-Adenosylmethionine|AdoMet|SAM| + (S)-2',6'-Pipecoloxylidide

16864. R26727
   L-Homocysteine + Mepivacaine <=> L-Methionine + (S)-2',6'-Pipecoloxylidide

16865. R129674
   H2O + (S)-2',6'-Pipecoloxylidide <=> L-Pipecolate + 2,6-Dimethylaniline

16866. R9216
   NADP+|NADP|Nicotinamideadenine dinucleotide phosphate|beta-Nicotinamideadenine dinucleotide phosphate|TPN|Triphosphopyridinenucleotide| + L-Pipecolate <=> NADPH + H+ + (S)-2,3,4,5-Tetrahydropyridine-2-carboxylate

16867. R131437
   (S)-2,3,4,5-Tetrahydropyridine-2-carboxylate <=> CO2 + Piperideine

16868. R9222
   NADP+|NADP|Nicotinamideadenine dinucleotide phosphate|beta-Nicotinamideadenine dinucleotide phosphate|TPN|Triphosphopyridinenucleotide| + Piperidine <=> NADPH + H+ + Piperideine

16869. R9669
   Oxygen + Piperidine <=> Hydrogen peroxide|H2O2|Oxydol| + Piperideine

16870. R9254
   Oxygen + Succinimide <=> Hydrogen peroxide|H2O2|Oxydol| + Maleimide

16871. R9256
   Oxygen + Stanozolol <=> Hydrogen peroxide|H2O2|Oxydol| + Hydroxystenozole

16872. R6630
   NADPH + H+ + Hydroxystenozole <=> NADP+|NADP|Nicotinamideadenine dinucleotide phosphate|beta-Nicotinamideadenine dinucleotide phosphate|TPN|Triphosphopyridinenucleotide| + Stanozolol

16873. R1716
   H2O + NADP+|NADP|Nicotinamideadenine dinucleotide phosphate|beta-Nicotinamideadenine dinucleotide phosphate|TPN|Triphosphopyridinenucleotide| + 2,2-Dichloroacetaldehyde <=> NADPH + H+ + Dichloroacetate

16874. R10409
   Hydrogen peroxide|H2O2|Oxydol| + 2,2-Dichloro-1,1-ethanediol <=> 2 H2O + Dichloroacetate

16875. R13584
   NADPH + Oxygen + H+ + 2,2-Dichloroacetaldehyde <=> H2O + NADP+|NADP|Nicotinamideadenine dinucleotide phosphate|beta-Nicotinamideadenine dinucleotide phosphate|TPN|Triphosphopyridinenucleotide| + Dichloroacetate

16876. R1723
   H2O + NADP+|NADP|Nicotinamideadenine dinucleotide phosphate|beta-Nicotinamideadenine dinucleotide phosphate|TPN|Triphosphopyridinenucleotide| + 4'-Apo-beta,psi-caroten-4'-al <=> NADPH + H+ + Neurosporaxanthin

16877. R13917
   NADPH + Oxygen + H+ + 4'-Apo-beta,psi-caroten-4'-al <=> H2O + NADP+|NADP|Nicotinamideadenine dinucleotide phosphate|beta-Nicotinamideadenine dinucleotide phosphate|TPN|Triphosphopyridinenucleotide| + Neurosporaxanthin

16878. R1725
   H2O + NADP+|NADP|Nicotinamideadenine dinucleotide phosphate|beta-Nicotinamideadenine dinucleotide phosphate|TPN|Triphosphopyridinenucleotide| + 2-Hydroxy-3-oxopropane-1-sulfonate <=> NADPH + H+ + (S)-3-Sulfolactate

16879. R10355
   Hydrogen peroxide|H2O2|Oxydol| + (S)-3-Sulfolactate <=> 2 H2O + 3-Sulfopyruvate

16880. R7700
   NADPH + Ammonia + H+ + 3-Sulfopyruvate <=> H2O + NADP+|NADP|Nicotinamideadenine dinucleotide phosphate|beta-Nicotinamideadenine dinucleotide phosphate|TPN|Triphosphopyridinenucleotide| + L-Cysteate

16881. R12233
   Oxygen + L-Cysteate + 2-Oxo-4-phenylbutyric acid <=> CO2 + Sulfite + Phenylpropanoate + 2-Aminomalonate semialdehyde

16882. R12035
   Oxygen + (R)-2,3-Dihydroxypropane-1-sulfonate + 2-Oxo-4-phenylbutyric acid <=> CO2 + Sulfite + D-Glyceraldehyde + Phenylpropanoate

16883. R12167
   Oxygen + Taurine + 2-Oxo-4-phenylbutyric acid <=> CO2 + Sulfite + Phenylpropanoate + Aminoacetaldehyde

16884. R12365
   Oxygen + 3-Aminopropanesulfonate + 2-Oxo-4-phenylbutyric acid <=> CO2 + Sulfite + Phenylpropanoate + 3-Aminopropanal

16885. R12536
   NADPH + Oxygen + H+ + Phenylpropanoate <=> NADP+|NADP|Nicotinamideadenine dinucleotide phosphate|beta-Nicotinamideadenine dinucleotide phosphate|TPN|Triphosphopyridinenucleotide| + cis-3-(Carboxy-ethyl)-3,5-cyclo-hexadiene-1,2-diol

16886. R1726
   H2O + NADP+|NADP|Nicotinamideadenine dinucleotide phosphate|beta-Nicotinamideadenine dinucleotide phosphate|TPN|Triphosphopyridinenucleotide| + 4-Imidazolone-5-propanoate <=> NADPH + H+ + Hydantoin-5-propionate

16887. R1735
   NADPH + H+ + XTP <=> H2O + NADP+|NADP|Nicotinamideadenine dinucleotide phosphate|beta-Nicotinamideadenine dinucleotide phosphate|TPN|Triphosphopyridinenucleotide| + ITP

16888. R1755
   H2O + NADP+|NADP|Nicotinamideadenine dinucleotide phosphate|beta-Nicotinamideadenine dinucleotide phosphate|TPN|Triphosphopyridinenucleotide| + 5-Dehydro-4-deoxy-D-glucuronate <=> NADPH + H+ + 5-Dehydro-4-deoxy-D-glucarate

16889. R14772
   H2O + NADP+|NADP|Nicotinamideadenine dinucleotide phosphate|beta-Nicotinamideadenine dinucleotide phosphate|TPN|Triphosphopyridinenucleotide| + 5-Dehydro-4-deoxy-D-glucarate <=> NADPH + Oxygen + H+ + 5-Dehydro-4-deoxy-D-glucuronate

16890. R10542
   Hydrogen peroxide|H2O2|Oxydol| + 2-Dehydro-3-deoxy-D-gluconate <=> 2 H2O + 5-Dehydro-4-deoxy-D-glucuronate

16891. R16905
   H2O + NAD+|NAD|Nicotinamideadenine dinucleotide|DPN|Diphosphopyridinenucleotide|Nadide| + 5-Dehydro-4-deoxy-D-glucarate <=> NADH|DPNH|Reducednicotinamide adenine dinucleotide| + Oxygen + H+ + 5-Dehydro-4-deoxy-D-glucuronate

16892. R131969
   5-Dehydro-4-deoxy-D-glucuronate <=> Glycolaldehyde + Formylpyruvate

16893. R8298
   NADP+|NADP|Nicotinamideadenine dinucleotide phosphate|beta-Nicotinamideadenine dinucleotide phosphate|TPN|Triphosphopyridinenucleotide| + (R)-2-Hydroxyglutarate + N2-Succinyl-L-arginine <=> NADPH + H+ + Nopaline + Formylpyruvate

16894. R8250
   NADP+|NADP|Nicotinamideadenine dinucleotide phosphate|beta-Nicotinamideadenine dinucleotide phosphate|TPN|Triphosphopyridinenucleotide| + beta-Alanine + Nopaline <=> NADPH + 2-Oxoglutarate + H+ + beta-Alanyl-L-arginine

16895. R8238
   NADP+|NADP|Nicotinamideadenine dinucleotide phosphate|beta-Nicotinamideadenine dinucleotide phosphate|TPN|Triphosphopyridinenucleotide| + N-Methyl-L-glutamate + Hexanoic acid <=> NADPH + 2-Oxoglutarate + H+ + N-Methylhexanamide

16896. R41129
   Hexanoic acid + AMCC <=> CO2 + N-Methylhexanamide + Acetylcysteine

16897. R41517
   CoA|CoenzymeA|CoA-SH| + N-Methylhexanamide <=> Methylamine + Hexanoyl-CoA

16898. R23504
   S-Adenosyl-L-methionine|S-Adenosylmethionine|AdoMet|SAM| + Methylamine <=> S-Adenosyl-L-homocysteine|S-Adenosylhomocysteine| + H+ + Ethylamine

16899. R23215
   S-Adenosyl-L-methionine|S-Adenosylmethionine|AdoMet|SAM| + Eriojaposide A <=> S-Adenosyl-L-homocysteine|S-Adenosylhomocysteine| + H+ + Eriojaposide B

16900. R25073
   S-Adenosyl-L-methionine|S-Adenosylmethionine|AdoMet|SAM| + Eriojaposide A <=> S-Adenosyl-L-homocysteine|S-Adenosylhomocysteine| + Eriojaposide B

16901. R23216
   S-Adenosyl-L-methionine|S-Adenosylmethionine|AdoMet|SAM| + Cannabisin B <=> S-Adenosyl-L-homocysteine|S-Adenosylhomocysteine| + H+ + Cannabisin C

16902. R23217
   S-Adenosyl-L-methionine|S-Adenosylmethionine|AdoMet|SAM| + Cannabisin C <=> S-Adenosyl-L-homocysteine|S-Adenosylhomocysteine| + H+ + Cannabisin D

16903. R25099
   S-Adenosyl-L-homocysteine|S-Adenosylhomocysteine| + Cannabisin D <=> S-Adenosyl-L-methionine|S-Adenosylmethionine|AdoMet|SAM| + Cannabisin C

16904. R25098
   S-Adenosyl-L-homocysteine|S-Adenosylhomocysteine| + Cannabisin C <=> S-Adenosyl-L-methionine|S-Adenosylmethionine|AdoMet|SAM| + Cannabisin B

16905. R26218
   5,6,7,8-Tetrahydromethanopterin|H4MPT|Tetrahydromethanopterin| + Cannabisin C <=> 5-Methyl-5,6,7,8-tetrahydromethanopterin|5-Methyltetrahydromethanopterin|5-Methyl-H4MPT| + Cannabisin B

16906. R25932
   5-Methyl-5,6,7,8-tetrahydromethanopterin|5-Methyltetrahydromethanopterin|5-Methyl-H4MPT| + Norcodeine <=> 5,6,7,8-Tetrahydromethanopterin|H4MPT|Tetrahydromethanopterin| + Codeine

16907. R25933
   4-Hydroxy-3-methoxy-benzaldehyde + 5,6,7,8-Tetrahydromethanopterin|H4MPT|Tetrahydromethanopterin| <=> 5-Methyl-5,6,7,8-tetrahydromethanopterin|5-Methyltetrahydromethanopterin|5-Methyl-H4MPT| + 3,4-Dihydroxybenzaldehyde

16908. R15974
   NADH|DPNH|Reducednicotinamide adenine dinucleotide| + Oxygen + H+ + 3,4-Dihydroxybenzaldehyde <=> H2O + NAD+|NAD|Nicotinamideadenine dinucleotide|DPN|Diphosphopyridinenucleotide|Nadide| + 3,4-Dihydroxybenzoate

16909. R16532
   NADH|DPNH|Reducednicotinamide adenine dinucleotide| + Oxygen + H+ + 3,4-Dihydroxybenzoate <=> H2O + NAD+|NAD|Nicotinamideadenine dinucleotide|DPN|Diphosphopyridinenucleotide|Nadide| + Gallate

16910. R17696
   NADPH + Oxygen + H+ + 3-Amino-5-hydroxybenzoate <=> NADP+|NADP|Nicotinamideadenine dinucleotide phosphate|beta-Nicotinamideadenine dinucleotide phosphate|TPN|Triphosphopyridinenucleotide| + Ammonia + Gallate

16911. R17933
   2 NADPH + Oxygen + H+ + Epigallocatechin 3-gallate <=> H2O + 2 NADP+|NADP|Nicotinamideadenine dinucleotide phosphate|beta-Nicotinamideadenine dinucleotide phosphate|TPN|Triphosphopyridinenucleotide| + Gallate + (+)-Gallocatechin

16912. R18018
   2 NADPH + Oxygen + H+ + Casuarictin <=> H2O + 2 NADP+|NADP|Nicotinamideadenine dinucleotide phosphate|beta-Nicotinamideadenine dinucleotide phosphate|TPN|Triphosphopyridinenucleotide| + Gallate + Pedunculagin

16913. R18019
   2 NADPH + Oxygen + H+ + Eugeniin <=> H2O + 2 NADP+|NADP|Nicotinamideadenine dinucleotide phosphate|beta-Nicotinamideadenine dinucleotide phosphate|TPN|Triphosphopyridinenucleotide| + Gallate + Tellimagrandin I

16914. R18099
   2 NADPH + Oxygen + H+ + Theogallin <=> H2O + 2 NADP+|NADP|Nicotinamideadenine dinucleotide phosphate|beta-Nicotinamideadenine dinucleotide phosphate|TPN|Triphosphopyridinenucleotide| + Quinate + Gallate

16915. R18100
   2 NADPH + Oxygen + H+ + Turgorin <=> H2O + 2 NADP+|NADP|Nicotinamideadenine dinucleotide phosphate|beta-Nicotinamideadenine dinucleotide phosphate|TPN|Triphosphopyridinenucleotide| + D-Galactose 6-sulfate + Gallate

16916. R18145
   2 NADPH + Oxygen + H+ + n-Propyl gallate <=> H2O + 2 NADP+|NADP|Nicotinamideadenine dinucleotide phosphate|beta-Nicotinamideadenine dinucleotide phosphate|TPN|Triphosphopyridinenucleotide| + Gallate + Propane-1-ol

16917. R18678
   2 NADPH + Oxygen + H+ + Gallotannin <=> H2O + 2 NADP+|NADP|Nicotinamideadenine dinucleotide phosphate|beta-Nicotinamideadenine dinucleotide phosphate|TPN|Triphosphopyridinenucleotide| + Gallate + 1-O,6-O-Digalloyl-beta-D-glucose

16918. R18689
   2 NADPH + Oxygen + H+ + 4-o-Galloylbergenin <=> H2O + 2 NADP+|NADP|Nicotinamideadenine dinucleotide phosphate|beta-Nicotinamideadenine dinucleotide phosphate|TPN|Triphosphopyridinenucleotide| + Gallate + Bergenin

16919. R18690
   2 NADPH + Oxygen + H+ + 11-o-Galloylbergenin <=> H2O + 2 NADP+|NADP|Nicotinamideadenine dinucleotide phosphate|beta-Nicotinamideadenine dinucleotide phosphate|TPN|Triphosphopyridinenucleotide| + Gallate + Bergenin

16920. R18975
   2 NADPH + Oxygen + H+ + Gallate <=> H2O + 2 NADP+|NADP|Nicotinamideadenine dinucleotide phosphate|beta-Nicotinamideadenine dinucleotide phosphate|TPN|Triphosphopyridinenucleotide| + Formate + 1,2,3,5-Tetrahydroxybenzene

16921. R18591
   2 NADPH + Oxygen + H+ + Pinocembrin chalcone <=> H2O + 2 NADP+|NADP|Nicotinamideadenine dinucleotide phosphate|beta-Nicotinamideadenine dinucleotide phosphate|TPN|Triphosphopyridinenucleotide| + Cinnamaldehyde + 1,2,3,5-Tetrahydroxybenzene

16922. R19031
   2 NADPH + Oxygen + H+ + Phloretin <=> H2O + 2 NADP+|NADP|Nicotinamideadenine dinucleotide phosphate|beta-Nicotinamideadenine dinucleotide phosphate|TPN|Triphosphopyridinenucleotide| + 1,2,3,5-Tetrahydroxybenzene + 4-Hydroxydihydrocinnamaldehyde

16923. R21482
   NADH|DPNH|Reducednicotinamide adenine dinucleotide| + Oxygen + H+ + 4-Hydroxydihydrocinnamaldehyde <=> 2 H2O + NAD+|NAD|Nicotinamideadenine dinucleotide|DPN|Diphosphopyridinenucleotide|Nadide| + 4-Hydroxycinnamyl aldehyde

16924. R11541
   NADH|DPNH|Reducednicotinamide adenine dinucleotide| + Oxygen + H+ + 5-Guanidino-3-methyl-2-oxopentanoate <=> H2O + NAD+|NAD|Nicotinamideadenine dinucleotide|DPN|Diphosphopyridinenucleotide|Nadide| + Formaldehyde + 5-Guanidino-2-oxopentanoate